reduced_model_CF_WT_P2_Bio143 (LewisLabUCSD/iCHO3K): TRANSPORT, EXTRACELLULAR (part 2 of 6)
Organism: an organism or community that the file does not name
931 reactions and 198 genes.

reaction | equation | compartment | EC | gene rule | PMID
blood group intracellular transport | (gal)4 (glc)1 (glcnac)2 (lfuc)1 (cer)1 (14) [extracellular space] ⇌ (gal)4 (glc)1 (glcnac)2 (lfuc)1 (cer)1 (14) [cytosol] | several | - | - | -
galactose transport (uniport) | d-galactose [extracellular space] ⇌ d-galactose [cytosol] | several | - | Slc2a1 or Slc2a2 or LOC100770570 or Slc2a8 or Slc2a10 | -
Transport of Galactitol | galactitol [cytosol] ⇌ galactitol [extracellular space] | several | - | - | -
glucosamine transport (uniport) | d-glucosamine [extracellular space] ⇌ d-glucosamine [cytosol] | several | - | Slc2a1 or Slc2a2 or Slc2a4 | -
glucose transport (uniport), cytosolic | d-glucose [extracellular space] → d-glucose [cytosol] | several | - | Slc2a1 or Slc2a2 or LOC100770570 or Slc2a4 or Slc2a6 or LOC100773299 or Slc2a8 or Slc2a9 or Slc2a10 or Slc2a12 | -
glucose transport in via proton symport, cytosolic | proton [extracellular space] + d-glucose [extracellular space] ⇌ proton [cytosol] + d-glucose [cytosol] | several | - | LOC100750542 | -
Betaine transport (sodium symport) (1:1) | sodium [extracellular space] + glycine betaine [extracellular space] ⇌ glycine betaine [cytosol] + sodium [cytosol] | several | - | LOC100755796 | -
L-glycerate export | (s)-glycerate [cytosol] → (s)-glycerate [extracellular space] | several | - | - | -
guanosine facilated transport in cytosol | guanosine [extracellular space] ⇌ guanosine [cytosol] | several | - | Slc29a2 or LOC100754792 | -
Guanine transport | guanine [extracellular space] ⇌ guanine [cytosol] | several | - | Slc29a2 or LOC100754792 | -
H2O transport via diffusion | h2o [extracellular space] ⇌ h2o [cytosol] | several | - | LOC100752599 or Aqp4 or Aqp10 or Aqp11 or Aqp9 or Aqp1 or Aqp7 or Aqp3 or Aqp8 or Aqp5 or Aqp2 or Aqp6 or Mip | -
xenobiotic transport | umbelliferone; 7-hydroxy-2h-1-benzopyran-2-one [extracellular space] ⇌ umbelliferone; 7-hydroxy-2h-1-benzopyran-2-one [cytosol] | several | - | - | -
HMR 0261 | atp c10h12n5o13p3 [cytosol] + h2o [cytosol] + vaccenic acid [cytosol] → proton [cytosol] + phosphate [cytosol] + adp c10h12n5o10p2 [cytosol] + vaccenic acid [extracellular space] | several | - | Abca1 | -
HMR 0317 | atp c10h12n5o13p3 [cytosol] + h2o [cytosol] + behenate, docosanoate [cytosol] → proton [cytosol] + phosphate [cytosol] + adp c10h12n5o10p2 [cytosol] + behenate, docosanoate [extracellular space] | several | - | Abca1 | -
HMR 0415 | atp c10h12n5o13p3 [cytosol] + h2o [cytosol] + adrenic acid [cytosol] → proton [cytosol] + phosphate [cytosol] + adp c10h12n5o10p2 [cytosol] + adrenic acid [extracellular space] | several | - | Abca1 | -
HMR 0770 | d-glucosyl-n-acylsphingosine [cytosol] ⇌ d-glucosyl-n-acylsphingosine [extracellular space] | several | - | Gltp | -
HMR 9191 | d-serine [extracellular space] → d-serine [cytosol] | several | - | Slc7a10 or Slc3a2 | -
heparan sulfate transport, golgi to extracellular | heparan sulfate proteoglycan [Golgi apparatus] → heparan sulfate proteoglycan [extracellular space] | several | - | - | -
Hypoxanthine transport | hypoxanthine [extracellular space] ⇌ hypoxanthine [cytosol] | several | - | Slc29a2 or LOC100754792 | -
L-iduronate transport, extracellular | l-iduronate [extracellular space] ⇌ l-iduronate [cytosol] | several | - | - | -
Transport of Indole-3-Acetate | indole 3 acetate c10h8no2 [cytosol] ⇌ indole 3 acetate c10h8no2 [extracellular space] | several | - | - | -
Inosine transport (diffusion) | inosine [extracellular space] ⇌ inosine [cytosol] | several | - | Slc29a2 or LOC100754792 | -
keratan sulfate II (core2) transport, golgi to extracellular | keratan sulfate ii (core 2-linked) [Golgi apparatus] → keratan sulfate ii (core 2-linked) [extracellular space] | several | - | - | -
keratan sulfate II (core4) transport, golgi to extracellular | keratan sulfate ii (core 4-linked) [Golgi apparatus] → keratan sulfate ii (core 4-linked) [extracellular space] | several | - | - | -
lactose transport from Golgi to extracellular (via vesicle) | lactose c12h22o11 [Golgi apparatus] → lactose c12h22o11 [extracellular space] | several | - | - | -
leukotriene B4 transport | atp c10h12n5o13p3 [cytosol] + h2o [cytosol] + leukotriene b4(1-) [extracellular space] ⇌ proton [cytosol] + phosphate [cytosol] + adp c10h12n5o10p2 [cytosol] + 5,12-dihydroxy-6,8,10,14-eicosatetraenoic acid [cytosol] | several | - | Abcc4 | -
xenobiotic transport | limnen c [extracellular space] ⇌ limnen c [cytosol] | several | - | - | -
Transport of L-Kynurenine | l-kynurenine [extracellular space] ⇌ l-kynurenine [cytosol] | several | - | Slc43a1 or Slc43a2 | -
lysophosphatidylcholine transport | lysophosphatidylcholine [extracellular space] ⇌ lysophosphatidylcholine [cytosol] | several | - | Mfsd2a or Mfsd2b | -
Transport of L-malate | (s)-malate(2-) [extracellular space] ⇌ (s)-malate(2-) [cytosol] | several | - | - | -
mannose transport (uniport) | d-mannose [extracellular space] ⇌ d-mannose [cytosol] | several | - | Slc2a1 or Slc2a2 or LOC100770570 | -
Na+ / iodide cotransport | 2 sodium [extracellular space] + iodide [extracellular space] ⇌ iodide [cytosol] + 2 sodium [cytosol] | several | - | Slc5a5 | -
xenobiotic transport | naphthalene [extracellular space] ⇌ naphthalene [cytosol] | several | - | Abcb1 | -
oagd3 hs transport | 9-o-acetylated gd3 [cytosol] ⇌ 9-o-acetylated gd3 [extracellular space] | several | - | - | -
oagt3 hs transport | 9-o-acetylated gt3 [cytosol] ⇌ 9-o-acetylated gt3 [extracellular space] | several | - | - | -
xenobiotic transport | naphthalene epoxide [extracellular space] ⇌ naphthalene epoxide [cytosol] | several | - | Abcb1 | -
Transport of 1-Alkyl 2-Acteylglycerol 3-Phosphocholine | atp c10h12n5o13p3 [cytosol] + h2o [cytosol] + 1-alkyl 2-acteylglycerol 3-phosphocholine [cytosol] → proton [cytosol] + phosphate [cytosol] + adp c10h12n5o10p2 [cytosol] + 1-alkyl 2-acteylglycerol 3-phosphocholine [extracellular space] | several | - | Abcb4 or Abca1 or Atp8b1 or Atp8b2 or Atp10a | -
xenobiotic transport | perillyl alcohol [extracellular space] ⇌ perillyl alcohol [cytosol] | several | - | Abcb1 | -
Secretion of Phenylacetylglycine | phenylacetylglycine [cytosol] → phenylacetylglycine [extracellular space] | several | - | Slc16a5 | -
Transport of Phenylpyruvate via Proton Symport | proton [extracellular space] + keto-phenylpyruvate [extracellular space] ⇌ proton [cytosol] + phenylpyruvate [cytosol] | several | - | Slc16a1 or Slc16a7 or Slc16a3 | -
fatty acid transport via diffusion | phytanic acid [extracellular space] ⇌ phytanic acid [cytosol] | several | - | - | -
phosphate transport in/out via Na+ symporter | 1.5 sodium [extracellular space] + phosphate [extracellular space] ⇌ phosphate [cytosol] + 1.5 sodium [cytosol] | several | - | Slc20a1 or Slc20a2 | -
phosphate transport in/out via two Na+ symporter | 2 sodium [extracellular space] + phosphate [extracellular space] ⇌ phosphate [cytosol] + 2 sodium [cytosol] | several | - | Slc34a3 or Slc20a2 or Slc20a1 | -
Transport of Pregnenolone Sulfate, Extracellular | atp c10h12n5o13p3 [cytosol] + h2o [cytosol] + pregnenolone sulfate [cytosol] → proton [cytosol] + phosphate [cytosol] + adp c10h12n5o10p2 [cytosol] + pregnenolone sulfate [extracellular space] | several | - | Abcb1 | -
Transport of Pregnenolone, Extracellular | atp c10h12n5o13p3 [cytosol] + h2o [cytosol] + pregnenolone [cytosol] → proton [cytosol] + phosphate [cytosol] + adp c10h12n5o10p2 [cytosol] + pregnenolone [extracellular space] | several | - | Abcb1 | -
pyruvate reversible transport via proton symport | proton [extracellular space] + pyruvate [extracellular space] ⇌ proton [cytosol] + pyruvate [cytosol] | several | - | Slc16a3 or Slc16a7 or Slc16a1 | -
Acetoacetate/Pyruvate extracellular transport | acetoacetate [cytosol] + pyruvate [extracellular space] ⇌ pyruvate [cytosol] + acetoacetate [extracellular space] | several | - | Slc16a1 | -
acetoacetate transport via proton symport | proton [extracellular space] + acetoacetate [extracellular space] ⇌ proton [cytosol] + acetoacetate [cytosol] | several | - | Slc16a1 or Slc16a7 or Slc16a8 or Slc16a3 or Slc16a14 | -
Acetoacetate/Acetate extracellular transport | acetoacetate [cytosol] + acetate [extracellular space] ⇌ acetate [cytosol] + acetoacetate [extracellular space] | several | - | Slc16a1 | -
acetate reversible transport via proton symport | proton [extracellular space] + acetate [extracellular space] ⇌ proton [cytosol] + acetate [cytosol] | several | - | Slc16a1 or Slc16a7 or Slc16a8 or Slc16a3 or Slc16a14 | -
2-Hydroxybutyrate/Acetate extracellular transport | 2 hydroxybutyrate c4h7o3 [cytosol] + acetate [extracellular space] ⇌ acetate [cytosol] + 2 hydroxybutyrate c4h7o3 [extracellular space] | several | - | Slc16a1 | -
2-hydroxybutyrate cotransport with proton | proton [extracellular space] + 2 hydroxybutyrate c4h7o3 [extracellular space] ⇌ proton [cytosol] + 2 hydroxybutyrate c4h7o3 [cytosol] | several | - | Slc16a7 or Slc16a1 or Slc16a3 or Slc16a8 | -
2-Hydroxybutyrate/Acetoacetate extracellular transport | acetoacetate [cytosol] + 2 hydroxybutyrate c4h7o3 [extracellular space] ⇌ 2 hydroxybutyrate c4h7o3 [cytosol] + acetoacetate [extracellular space] | several | - | Slc16a1 | -
2-Hydroxybutyrate/pyruvate extracellular transport | 2 hydroxybutyrate c4h7o3 [cytosol] + pyruvate [extracellular space] ⇌ pyruvate [cytosol] + 2 hydroxybutyrate c4h7o3 [extracellular space] | several | - | Slc16a1 | -
2-Hydroxybutyrate/Formate extracellular transport | 2 hydroxybutyrate c4h7o3 [cytosol] + formate [extracellular space] ⇌ formate [cytosol] + 2 hydroxybutyrate c4h7o3 [extracellular space] | several | - | Slc16a1 | -
2-Hydroxybutyrate/Propionate extracellular transport | 2 hydroxybutyrate c4h7o3 [cytosol] + propionate (n-c3:0) [extracellular space] ⇌ 2 hydroxybutyrate c4h7o3 [extracellular space] + propionate (n-c3:0) [cytosol] | several | - | Slc16a1 | -
2-Hydroxybutyrate/Lactate extracellular transport | (s)-lactate [extracellular space] + 2 hydroxybutyrate c4h7o3 [cytosol] ⇌ (s)-lactate [cytosol] + 2 hydroxybutyrate c4h7o3 [extracellular space] | several | - | Slc16a1 | -
2-Hydroxybutyrate/Butyrate extracellular transport | 2 hydroxybutyrate c4h7o3 [cytosol] + butyrate (n-c4:0) [extracellular space] ⇌ 2 hydroxybutyrate c4h7o3 [extracellular space] + butyrate (n-c4:0) [cytosol] | several | - | Slc16a1 | -
2-Hydroxybutyrate/retinoate extracellular transport | 2 hydroxybutyrate c4h7o3 [cytosol] + retinoate [extracellular space] ⇌ 2 hydroxybutyrate c4h7o3 [extracellular space] + retinoate [cytosol] | several | - | Slc16a1 | -
2-oxoglutarate/2-hydroxybutyrate extracellular transport | 2 hydroxybutyrate c4h7o3 [cytosol] + 2-oxoglutarate [extracellular space] ⇌ 2-oxoglutarate [cytosol] + 2 hydroxybutyrate c4h7o3 [extracellular space] | several | - | Slc16a1 | -
3-hydroxybutyrate/2-hydroxybutyrate extracellular transport | 2 hydroxybutyrate c4h7o3 [cytosol] + (r)-3-hydroxybutanoate [extracellular space] ⇌ 2 hydroxybutyrate c4h7o3 [extracellular space] + (r)-3-hydroxybutanoate [cytosol] | several | - | Slc16a1 | -
Major Facilitator(MFS) TCDB:2.A.1.13.1 | (r)-3-hydroxybutanoate [cytosol] + pyruvate [extracellular space] ⇌ pyruvate [cytosol] + (r)-3-hydroxybutanoate [extracellular space] | several | - | Slc16a1 | -
2-oxoglutarate/3-hydroxybutyrate extracellular transport | 2-oxoglutarate [extracellular space] + (r)-3-hydroxybutanoate [cytosol] ⇌ 2-oxoglutarate [cytosol] + (r)-3-hydroxybutanoate [extracellular space] | several | - | Slc16a1 | -
Transport of Glutarate, Extracellular, Antiport | 2-oxoglutarate [extracellular space] + glutarate [cytosol] ⇌ 2-oxoglutarate [cytosol] + glutarate [extracellular space] | several | - | Slc22a8 | -
Transport of Homovanillate by Oat3 | homovanillate [cytosol] + 2-oxoglutarate [extracellular space] ⇌ 2-oxoglutarate [cytosol] + homovanillate [extracellular space] | several | - | Slc22a8 | -
Major Facilitator(MFS) TCDB:2.A.1.13.1 | 2-oxoglutarate [cytosol] + pyruvate [extracellular space] ⇌ pyruvate [cytosol] + 2-oxoglutarate [extracellular space] | several | - | Slc16a1 | -
Oxoglutarate active transport | sodium [extracellular space] + 2-oxoglutarate [extracellular space] → 2-oxoglutarate [cytosol] + sodium [cytosol] | several | - | Slc25a19 or Slc25a21 | -
2-oxoglutarate/Acetate extracellular transport | acetate [cytosol] + 2-oxoglutarate [extracellular space] ⇌ 2-oxoglutarate [cytosol] + acetate [extracellular space] | several | - | Slc16a1 | -
Major Facilitator(MFS) TCDB:2.A.1.13.1 | acetate [cytosol] + pyruvate [extracellular space] ⇌ pyruvate [cytosol] + acetate [extracellular space] | several | - | Slc16a1 | -
Acetate/formate extracellular transport | formate [cytosol] + acetate [extracellular space] ⇌ acetate [cytosol] + formate [extracellular space] | several | - | Slc16a1 | -
Acetate/Propionate extracellular transport | acetate [extracellular space] + propionate (n-c3:0) [cytosol] ⇌ acetate [cytosol] + propionate (n-c3:0) [extracellular space] | several | - | Slc16a1 | -
Acetate/Lactate extracellular transport | (s)-lactate [cytosol] + acetate [extracellular space] ⇌ acetate [cytosol] + (s)-lactate [extracellular space] | several | - | Slc16a1 | -
Acetate/Butyrate extracellular transport | acetate [extracellular space] + butyrate (n-c4:0) [cytosol] ⇌ acetate [cytosol] + butyrate (n-c4:0) [extracellular space] | several | - | Slc16a1 | -
Acetate/retinoate extracellular transport | acetate [extracellular space] + retinoate [cytosol] ⇌ acetate [cytosol] + retinoate [extracellular space] | several | - | Slc16a1 | -
Acetate/3-hydroxybutyrate extracellular transport | acetate [extracellular space] + (r)-3-hydroxybutanoate [cytosol] ⇌ acetate [cytosol] + (r)-3-hydroxybutanoate [extracellular space] | several | - | Slc16a1 | -
Formate/3-hydroxybutyrate extracellular transport | (r)-3-hydroxybutanoate [cytosol] + formate [extracellular space] ⇌ formate [cytosol] + (r)-3-hydroxybutanoate [extracellular space] | several | - | Slc16a1 | -
Major Facilitator(MFS) TCDB:2.A.1.13.1 | (r)-3-hydroxybutanoate [cytosol] + propionate (n-c3:0) [extracellular space] ⇌ (r)-3-hydroxybutanoate [extracellular space] + propionate (n-c3:0) [cytosol] | several | - | Slc16a1 | -
3-hydroxybutyrate/Acetoacetate extracellular transport | acetoacetate [extracellular space] + (r)-3-hydroxybutanoate [cytosol] ⇌ acetoacetate [cytosol] + (r)-3-hydroxybutanoate [extracellular space] | several | - | Slc16a1 | -
Acetoacetate/formate extracellular transport | acetoacetate [cytosol] + formate [extracellular space] ⇌ formate [cytosol] + acetoacetate [extracellular space] | several | - | Slc16a1 | -
Acetoacetate/Pyruvate extracellular transport | acetoacetate [cytosol] + propionate (n-c3:0) [extracellular space] ⇌ acetoacetate [extracellular space] + propionate (n-c3:0) [cytosol] | several | - | Slc16a1 | -
Acetoacetate/lactate extracellular transport | acetoacetate [cytosol] + (s)-lactate [extracellular space] ⇌ (s)-lactate [cytosol] + acetoacetate [extracellular space] | several | - | Slc16a1 | -
Acetoacetate/retinoate extracellular transport | acetoacetate [cytosol] + retinoate [extracellular space] ⇌ acetoacetate [extracellular space] + retinoate [cytosol] | several | - | Slc16a1 | -
2-oxoglutarate/Acetoacetate extracellular transport | acetoacetate [cytosol] + 2-oxoglutarate [extracellular space] ⇌ 2-oxoglutarate [cytosol] + acetoacetate [extracellular space] | several | - | Slc16a1 | -
Butyrate/Acetoacetate extracellular transport | acetoacetate [extracellular space] + butyrate (n-c4:0) [cytosol] ⇌ acetoacetate [cytosol] + butyrate (n-c4:0) [extracellular space] | several | - | Slc16a1 | -
Butyrate transport via proton symport, reversible | proton [extracellular space] + butyrate (n-c4:0) [extracellular space] ⇌ proton [cytosol] + butyrate (n-c4:0) [cytosol] | several | - | Slc16a1 | -
HMR_0155 | butyrate (n-c4:0) [extracellular space] ⇌ butyrate (n-c4:0) [cytosol] | several | - | Slc27a6 or Fabp3 or Slc27a1 or Cd36 or Slc27a3 or LOC100754451 or Fabp1 or Fabp7 or Fabp5 or Slc27a4 or Fabp6 or Fabp4 or Fabp12 or Fabp9 | -
Major Facilitator(MFS) TCDB:2.A.1.13.1 | butyrate (n-c4:0) [cytosol] + pyruvate [extracellular space] ⇌ pyruvate [cytosol] + butyrate (n-c4:0) [extracellular space] | several | - | Slc16a1 | -
2-oxoglutarate/Butyrate extracellular transport | 2-oxoglutarate [extracellular space] + butyrate (n-c4:0) [cytosol] ⇌ 2-oxoglutarate [cytosol] + butyrate (n-c4:0) [extracellular space] | several | - | Slc16a1 | -
2-oxoglutarate/Formate extracellular transport | formate [cytosol] + 2-oxoglutarate [extracellular space] ⇌ 2-oxoglutarate [cytosol] + formate [extracellular space] | several | - | Slc16a1 | -
2-oxoglutarate/Propionate extracellular transport | 2-oxoglutarate [extracellular space] + propionate (n-c3:0) [cytosol] ⇌ 2-oxoglutarate [cytosol] + propionate (n-c3:0) [extracellular space] | several | - | Slc16a1 | -
2-oxoglutarate/Lactate extracellular transport | (s)-lactate [cytosol] + 2-oxoglutarate [extracellular space] ⇌ 2-oxoglutarate [cytosol] + (s)-lactate [extracellular space] | several | - | Slc16a1 | -
2-oxoglutarate/retinoate extracellular transport | 2-oxoglutarate [extracellular space] + retinoate [cytosol] ⇌ 2-oxoglutarate [cytosol] + retinoate [extracellular space] | several | - | Slc16a1 | -
Major Facilitator(MFS) TCDB:2.A.1.13.1 | retinoate [cytosol] + pyruvate [extracellular space] ⇌ pyruvate [cytosol] + retinoate [extracellular space] | several | - | Slc16a1 | -
Major Facilitator (Mfs) Tcdb:2.A.1.13.1 | formate [cytosol] + pyruvate [extracellular space] ⇌ pyruvate [cytosol] + formate [extracellular space] | several | - | Slc16a1 | -
Formate/Propionate extracellular transport | formate [extracellular space] + propionate (n-c3:0) [cytosol] ⇌ formate [cytosol] + propionate (n-c3:0) [extracellular space] | several | - | Slc16a1 | -
Formate/Lactate extracellular transport | (s)-lactate [cytosol] + formate [extracellular space] ⇌ formate [cytosol] + (s)-lactate [extracellular space] | several | - | Slc16a1 | -
Formate/Butyrate extracellular transport | butyrate (n-c4:0) [cytosol] + formate [extracellular space] ⇌ formate [cytosol] + butyrate (n-c4:0) [extracellular space] | several | - | Slc16a1 | -
Major Facilitator(MFS) TCDB:2.A.1.13.1 | butyrate (n-c4:0) [cytosol] + propionate (n-c3:0) [extracellular space] ⇌ butyrate (n-c4:0) [extracellular space] + propionate (n-c3:0) [cytosol] | several | - | Slc16a1 | -
Butyrate/Acetoacetate extracellular transport | (s)-lactate [extracellular space] + butyrate (n-c4:0) [cytosol] ⇌ (s)-lactate [cytosol] + butyrate (n-c4:0) [extracellular space] | several | - | Slc16a1 | -
Butyrate/retinoate extracellular transport | butyrate (n-c4:0) [extracellular space] + retinoate [cytosol] ⇌ butyrate (n-c4:0) [cytosol] + retinoate [extracellular space] | several | - | Slc16a1 | -
Butyrate/3-hydroxybutyrate extracellular transport | (r)-3-hydroxybutanoate [cytosol] + butyrate (n-c4:0) [extracellular space] ⇌ (r)-3-hydroxybutanoate [extracellular space] + butyrate (n-c4:0) [cytosol] | several | - | Slc16a1 | -
3-hydroxybutyrate/lactate extracellular transport | (s)-lactate [extracellular space] + (r)-3-hydroxybutanoate [cytosol] ⇌ (s)-lactate [cytosol] + (r)-3-hydroxybutanoate [extracellular space] | several | - | Slc16a1 | -
3-hydroxybutyrate/retinoate extracellular transport | (r)-3-hydroxybutanoate [cytosol] + retinoate [extracellular space] ⇌ (r)-3-hydroxybutanoate [extracellular space] + retinoate [cytosol] | several | - | Slc16a1 | -
Formate/retinoate extracellular transport | formate [extracellular space] + retinoate [cytosol] ⇌ formate [cytosol] + retinoate [extracellular space] | several | - | Slc16a1 | -
Major Facilitator(MFS) TCDB:2.A.1.13.1 | retinoate [cytosol] + propionate (n-c3:0) [extracellular space] ⇌ propionate (n-c3:0) [cytosol] + retinoate [extracellular space] | several | - | Slc16a1 | -
Major Facilitator(MFS) TCDB:2.A.1.13.1 | propionate (n-c3:0) [cytosol] + pyruvate [extracellular space] ⇌ pyruvate [cytosol] + propionate (n-c3:0) [extracellular space] | several | - | Slc16a1 | -
Major Facilitator(MFS) TCDB:2.A.1.13.1 | (s)-lactate [cytosol] + propionate (n-c3:0) [extracellular space] ⇌ (s)-lactate [extracellular space] + propionate (n-c3:0) [cytosol] | several | - | Slc16a1 | -
L-lactate reversible transport via proton symport | proton [extracellular space] + (s)-lactate [extracellular space] ⇌ proton [cytosol] + (s)-lactate [cytosol] | several | - | Slc16a7 or Slc16a8 or Slc16a1 or Slc16a3 or Bsg | -
Major Facilitator(MFS) TCDB:2.A.1.13.1 | (s)-lactate [cytosol] + pyruvate [extracellular space] ⇌ pyruvate [cytosol] + (s)-lactate [extracellular space] | several | - | Slc16a1 | -
Lactate/retinoate extracellular transport | (s)-lactate [extracellular space] + retinoate [cytosol] ⇌ (s)-lactate [cytosol] + retinoate [extracellular space] | several | - | Slc16a1 | -
transport of ubiquinol into lymph | ubiquinol-10 [cytosol] ⇌ ubiquinol-10 [extracellular space] | several | - | - | -
Organic anion transporter 5 Utilized transport | prostaglandin a2 [extracellular space] ⇌ prostaglandin a2 [cytosol] | several | - | LOC100758921 | -
Organic anion transporter 5 Utilized transport | prostaglandin-b1 [extracellular space] ⇌ prostaglandin-b1 [cytosol] | several | - | LOC100758921 | -
Organic anion transporter 5 Utilized transport | prostaglandin-b2 [extracellular space] ⇌ prostaglandin-b2 [cytosol] | several | - | LOC100758921 | -
Organic anion transporter 5 Utilized transport | prostaglandin e3 [extracellular space] ⇌ prostaglandin e3 [cytosol] | several | - | LOC100758921 | -
ribose transport in via proton symporter | proton [extracellular space] + d-ribose [extracellular space] → proton [cytosol] + d-ribose [cytosol] | several | - | - | -
RTOTAL3 transport | r total 3 position [extracellular space] ⇌ r total 3 position [cytosol] | several | - | - | -
Export Mediated by ATP Binding Cassette (ABC) Transporters | atp c10h12n5o13p3 [cytosol] + h2o [cytosol] + sphingosine 1-phosphate [cytosol] → proton [cytosol] + phosphate [cytosol] + adp c10h12n5o10p2 [cytosol] + sphingosine 1-phosphate [extracellular space] | several | - | Abcc1 or Abca1 | -
sphingosine-1-phosphate transport | sphingosine 1-phosphate [cytosol] ⇌ sphingosine 1-phosphate [extracellular space] | several | - | Spns1 or Spns2 or Spns3 | -
SameRxns050 | hypothiocyanite [cytosol] ⇌ hypothiocyanite [extracellular space] | several | - | - | -
SameRxns069 | hypochlorous acid [cytosol] ⇌ hypochlorous acid [extracellular space] | several | - | - | -
SameRxns117 | alloxan [cytosol] ⇌ alloxan [extracellular space] | several | - | - | -
SameRxns139 | spermidine dialdehyde [cytosol] ⇌ spermidine dialdehyde [extracellular space] | several | - | - | -
transport of taurine into the intestinal cells by beta transport system | taurine c2h7no3s [extracellular space] + 2 sodium [extracellular space] + chloride [extracellular space] → 2 sodium [cytosol] + chloride [cytosol] + taurine c2h7no3s [cytosol] | several | - | Slc6a6 | -
taurine transport (sodium symport) (2:1) | taurine c2h7no3s [extracellular space] + 2 sodium [extracellular space] ⇌ 2 sodium [cytosol] + taurine c2h7no3s [cytosol] | several | - | Slc6a6 | -
Transport of 7Z, 10Z-Hexadecadienoic Acid into Extracellular Space | atp c10h12n5o13p3 [cytosol] + h2o [cytosol] + 7z,10z-hexadecadienoic acid [cytosol] → proton [cytosol] + phosphate [cytosol] + adp c10h12n5o10p2 [cytosol] + 7z,10z-hexadecadienoic acid [extracellular space] | several | - | - | -
thymidine transport (1:2 Na/Thymd cotransport) | 2 sodium [extracellular space] + thymidine c10h14n2o5 [extracellular space] → 2 sodium [cytosol] + thymidine c10h14n2o5 [cytosol] | several | - | LOC100758335 | -
thymd transport | thymidine c10h14n2o5 [extracellular space] ⇌ thymidine c10h14n2o5 [cytosol] | several | - | Slc29a2 or LOC100754792 | -
thymine reversible transport via facilated diffusion | thymine c5h6n2o2 [extracellular space] ⇌ thymine c5h6n2o2 [cytosol] | several | - | Slc29a2 or LOC100754792 | -
xenobiotic transport | tolbutamide c [extracellular space] ⇌ tolbutamide c [cytosol] | several | - | Abcb1 | -
uracil transport via facilated diffusion | uracil [extracellular space] ⇌ uracil [cytosol] | several | - | Slc29a2 or LOC100754792 | -
Urea transport via facilitate diffusion | urea ch4n2o [extracellular space] ⇌ urea ch4n2o [cytosol] | several | - | LOC100773795 or LOC100774089 or Slc5a5 or Slc5a1 or Aqp8 or Aqp9 or Aqp10 or Aqp7 or Aqp3 or LOC113833667 | -
uridine facilated transport in cytosol | uridine [extracellular space] ⇌ uridine [cytosol] | several | - | Slc29a2 or LOC100754792 | -
xenobiotic transport | omega hydroxy dodecanoate (n-c12:0) [extracellular space] ⇌ omega hydroxy dodecanoate (n-c12:0) [cytosol] | several | - | - | -
xenobiotic transport | omega hydroxy tetradecanoate (n-c14:0) [extracellular space] ⇌ omega hydroxy tetradecanoate (n-c14:0) [cytosol] | several | - | - | -
Transport of 1-Gamma-Linolenoyl-Cholesterol, Cholesterol-Ester (18:3, Delta 6, 9, 12) | 1-gamma-linolenoyl-cholesterol, cholesterol-ester (18:3, delta 6, 9, 12) [extracellular space] ⇌ 1-gamma-linolenoyl-cholesterol, cholesterol-ester (18:3, delta 6, 9, 12) [cytosol] | several | - | - | -
Transport of 1-Timnodnoyl-Cholesterol, Cholesterol-Ester (20:5, Delta 5, 8, 11, 14, 17) | 1-timnodnoyl-cholesterol, cholesterol-ester (20:5, delta 5,8,11,14,17) [extracellular space] ⇌ 1-timnodnoyl-cholesterol, cholesterol-ester (20:5, delta 5,8,11,14,17) [cytosol] | several | - | - | -
Transport of Cholesteryl Docosahexanoate, Cholesterol-Ester (22:6, Delta 4, 7, 10, 13, 16, 19) | cholesteryl docosahexanoate, cholesterol-ester (22:6, delta 4,7,10,13,16,19) [extracellular space] ⇌ cholesteryl docosahexanoate, cholesterol-ester (22:6, delta 4,7,10,13,16,19) [cytosol] | several | - | - | -
cholesterol ester transporter | cholesterol ester [extracellular space] ⇌ cholesterol ester [cytosol] | several | - | - | -
ApoA1 vesicular transport | apoa1 [cytosol] ⇌ apoa1 [extracellular space] | several | - | - | -
ATP-binding Cassette (ABC) TCDB:3.A.1.208.9 | h2o [endoplasmic reticulum] + atp c10h12n5o13p3 [endoplasmic reticulum] + bilirubin beta-diglucuronide [endoplasmic reticulum] → proton [endoplasmic reticulum] + adp c10h12n5o10p2 [endoplasmic reticulum] + phosphate [endoplasmic reticulum] + bilirubin beta-diglucuronide [extracellular space] | several | - | Abcc3 | -
Facilitated diffusion | Uridine 5'-triphosphate [cytosol] ⇌ Uridine 5'-triphosphate [extracellular space] | several | - | - | -
Vesicular transport | h2o [peroxisome] + atp c10h12n5o13p3 [peroxisome] + taurocholic acid c26h45no7s [peroxisome] → proton [peroxisome] + adp c10h12n5o10p2 [peroxisome] + phosphate [peroxisome] + taurocholic acid c26h45no7s [extracellular space] | several | - | - | -
taurocholate transport via sodium cotransport | 2 sodium [extracellular space] + taurocholic acid c26h45no7s [extracellular space] → 2 sodium [cytosol] + taurocholic acid c26h45no7s [cytosol] | several | - | Slc10a1 or Slc10a2 | -
Vesicular transport | h2o [peroxisome] + atp c10h12n5o13p3 [peroxisome] + taurochenodeoxycholate [peroxisome] → proton [peroxisome] + adp c10h12n5o10p2 [peroxisome] + phosphate [peroxisome] + taurochenodeoxycholate [extracellular space] | several | - | - | -
Glycoside-Pentoside-Hexuronide (GPH):Cation Symporter TCDB:2.A.28.1.1 | 2 sodium [extracellular space] + taurochenodeoxycholate [extracellular space] → 2 sodium [cytosol] + taurochenodeoxycholate [cytosol] | several | - | Slc10a1 | -
Tcdb:2.A.47.1.9 Tcdb:2.A.29.7.2 | sodium [extracellular space] + citrate [extracellular space] → citrate [cytosol] + sodium [cytosol] | several | - | Slc25a1 or Slc13a5 | -
ATP Exporter (ATP-E) TCDB:9.A.6.1.1 | atp c10h12n5o13p3 [cytosol] ⇌ atp c10h12n5o13p3 [extracellular space] | several | - | - | -
ATP-binding Cassette (ABC) TCDB:3.A.1.211.1 | atp c10h12n5o13p3 [cytosol] + h2o [cytosol] + arachidonic acid [cytosol] → proton [cytosol] + phosphate [cytosol] + adp c10h12n5o10p2 [cytosol] + arachidonic acid [extracellular space] | several | - | Abca1 | -
Arachidonate (N-C18:1) Transport by FATP | atp c10h12n5o13p3 [cytosol] + coenzyme a [cytosol] + arachidonic acid [extracellular space] → amp c10h12n5o7p [cytosol] + diphosphate [cytosol] + c20:4-coa [cytosol] | several | - | Slc27a1 or Slc27a4 or Cd36 | -
ATP-binding Cassette (ABC) TCDB:3.A.1.211.1 | atp c10h12n5o13p3 [cytosol] + h2o [cytosol] + gm4-pool [cytosol] → proton [cytosol] + phosphate [cytosol] + adp c10h12n5o10p2 [cytosol] + gm4-pool [extracellular space] | several | - | Abca1 | -
ATP-binding Cassette (ABC) TCDB:3.A.1.208.15 | atp c10h12n5o13p3 [cytosol] + h2o [cytosol] + reduced glutathione [cytosol] → proton [cytosol] + phosphate [cytosol] + adp c10h12n5o10p2 [cytosol] + reduced glutathione [extracellular space] | several | - | Abcc5 | -
ATP-binding Cassette (ABC) TCDB:3.A.1.208.15 | atp c10h12n5o13p3 [cytosol] + h2o [cytosol] + glutathionyl-leuc4 [cytosol] → proton [cytosol] + phosphate [cytosol] + adp c10h12n5o10p2 [cytosol] + glutathionyl-leuc4 [extracellular space] | several | - | Abcc5 | -
ATP-binding Cassette (ABC) TCDB:3.A.1.208.15 | atp c10h12n5o13p3 [cytosol] + h2o [cytosol] + s-glutathionyl-2-4-dinitrobenzene [cytosol] → proton [cytosol] + phosphate [cytosol] + adp c10h12n5o10p2 [cytosol] + s-glutathionyl-2-4-dinitrobenzene [extracellular space] | several | - | Abcc5 | -
ATP-binding Cassette (ABC) TCDB:3.A.1.208.15 | atp c10h12n5o13p3 [cytosol] + h2o [cytosol] + s-glutathionyl-ethacrynic-acid [cytosol] → proton [cytosol] + phosphate [cytosol] + adp c10h12n5o10p2 [cytosol] + s-glutathionyl-ethacrynic-acid [extracellular space] | several | - | Abcc5 | -
ATP-binding Cassette (ABC) TCDB:3.A.1.208.7 | atp c10h12n5o13p3 [cytosol] + h2o [cytosol] + urate c5h4n4o3 [cytosol] → proton [cytosol] + phosphate [cytosol] + adp c10h12n5o10p2 [cytosol] + urate c5h4n4o3 [extracellular space] | several | - | Abcc4 | -
Neurotransmitter:Sodium Symporter (Nss) Tcdb:2.A.22.3.3 | taurine c2h7no3s [extracellular space] + sodium [extracellular space] + chloride [extracellular space] → sodium [cytosol] + chloride [cytosol] + taurine c2h7no3s [cytosol] | several | - | Slc6a6 | -
Organic anion transporter 5 Utilized transport | leukotriene c4 er [extracellular space] ⇌ leukotriene c4 er [cytosol] | several | - | LOC100758921 | -
Formation of Glycerol-3-Phosphate | glycerol 2-phosphate ⇌ glycerol 3-phosphate | cytosol | - | - | -
HMR 8023 | peptidyl-l-lysine [cytosol] ⇌ peptidyl-l-lysine [extracellular space] | several | - | - | -
Fumarate transport via diffusion (reversible) | fumarate [extracellular space] ⇌ fumarate [cytosol] | several | - | - | -
Transport of 7, 10, 13-Hexadecatrienoic Acid into Extracellular Space | atp c10h12n5o13p3 [cytosol] + h2o [cytosol] + (z,z,z)-7,10,13-hexadecatrienoic acid [cytosol] → proton [cytosol] + phosphate [cytosol] + adp c10h12n5o10p2 [cytosol] + (z,z,z)-7,10,13-hexadecatrienoic acid [extracellular space] | several | - | - | -
Transport of Trans-Delta-2-Heptadecanoic Acid, Extracellular | atp c10h12n5o13p3 [cytosol] + h2o [cytosol] + trans-delta-2-heptadecanoic acid [cytosol] → proton [cytosol] + phosphate [cytosol] + adp c10h12n5o10p2 [cytosol] + trans-delta-2-heptadecanoic acid [extracellular space] | several | - | - | -
Transport of Trans, Cis, Cis-2, 11, 14-Eicosatrienoic Acid | atp c10h12n5o13p3 [cytosol] + h2o [cytosol] + trans,cis,cis-2,11,14-eicosatrienoic acid [cytosol] → proton [cytosol] + phosphate [cytosol] + adp c10h12n5o10p2 [cytosol] + trans,cis,cis-2,11,14-eicosatrienoic acid [extracellular space] | several | - | - | -
Ganglioside Ga1 (Asialo Gm1) Endocytosis | gibberellin a1(1-) [extracellular space] → gibberellin a1(1-) [lysosome] | several | - | - | -
12-Dehydrocholic acid ABC bile acid transporter | atp c10h12n5o13p3 [cytosol] + h2o [cytosol] + 12-dehydrocholic acid; 12-oxodeoxycholic acid; 12oxo-3alpha,7alpha-dihydroxy-5beta-cholan-24-oic acid [cytosol] → proton [cytosol] + phosphate [cytosol] + adp c10h12n5o10p2 [cytosol] + 12-dehydrocholic acid; 12-oxodeoxycholic acid; 12oxo-3alpha,7alpha-dihydroxy-5beta-cholan-24-oic acid [extracellular space] | several | - | Abcc3 or Abcb11 or Abcc2 or Abcc4 | -
12-Dehydrocholic acid transport via sodium cotransport | 12-dehydrocholic acid; 12-oxodeoxycholic acid; 12oxo-3alpha,7alpha-dihydroxy-5beta-cholan-24-oic acid [extracellular space] + 2 sodium [extracellular space] → 12-dehydrocholic acid; 12-oxodeoxycholic acid; 12oxo-3alpha,7alpha-dihydroxy-5beta-cholan-24-oic acid [cytosol] + 2 sodium [cytosol] | several | - | Slc10a1 or Slc10a2 | -
3-Dehydrochenodeoxycholic acid ABC bile acid transporter | atp c10h12n5o13p3 [cytosol] + h2o [cytosol] + 3-dehydrochenodeoxychollyc acid; 7oxo-3alpha-hydroxy-5beta-cholan-24-oic acid [cytosol] → proton [cytosol] + phosphate [cytosol] + adp c10h12n5o10p2 [cytosol] + 3-dehydrochenodeoxychollyc acid; 7oxo-3alpha-hydroxy-5beta-cholan-24-oic acid [extracellular space] | several | - | Abcc3 or Abcb11 or Abcc2 or Abcc4 | -
3-Dehydrochenodeoxycholic acid transport via sodium cotransport | 2 sodium [extracellular space] + 3-dehydrochenodeoxychollyc acid; 7oxo-3alpha-hydroxy-5beta-cholan-24-oic acid [extracellular space] → 2 sodium [cytosol] + 3-dehydrochenodeoxychollyc acid; 7oxo-3alpha-hydroxy-5beta-cholan-24-oic acid [cytosol] | several | - | Slc10a1 or Slc10a2 | -
3-Dehydrocholic acid  ABC bile acid transporter | atp c10h12n5o13p3 [cytosol] + h2o [cytosol] + 3-dehydrocholic acid; 3oxo-7alpha,12alpha-dihydroxy-5beta-cholan-24-oic acid [cytosol] → proton [cytosol] + phosphate [cytosol] + adp c10h12n5o10p2 [cytosol] + 3-dehydrocholic acid; 3oxo-7alpha,12alpha-dihydroxy-5beta-cholan-24-oic acid [extracellular space] | several | - | Abcc3 or Abcb11 or Abcc2 or Abcc4 | -
3-Dehydrocholic acid  transport via sodium cotransport | 2 sodium [extracellular space] + 3-dehydrocholic acid; 3oxo-7alpha,12alpha-dihydroxy-5beta-cholan-24-oic acid [extracellular space] → 2 sodium [cytosol] + 3-dehydrocholic acid; 3oxo-7alpha,12alpha-dihydroxy-5beta-cholan-24-oic acid [cytosol] | several | - | Slc10a1 or Slc10a2 | -
5-formyltetrahydrofolate transport via anion exchange | 5-formyltetrahydrofolate [extracellular space] + hydroxide ion ho [cytosol] ⇌ 5-formyltetrahydrofolate [cytosol] + hydroxide ion ho [extracellular space] | several | - | Slc19a1 | -
5-methyltetrahydrofolate transport via anion exchange | hydroxide ion ho [cytosol] + 5-methyltetrahydrofolate [extracellular space] ⇌ 5-methyltetrahydrofolate [cytosol] + hydroxide ion ho [extracellular space] | several | - | Slc19a1 | -
folate transport via anion exchange | hydroxide ion ho [cytosol] + folate [extracellular space] ⇌ hydroxide ion ho [extracellular space] + folate [cytosol] | several | - | Slc19a1 | -
Folate Transport by ABCa11 | atp c10h12n5o13p3 [cytosol] + h2o [cytosol] + folate [cytosol] → proton [cytosol] + phosphate [cytosol] + adp c10h12n5o10p2 [cytosol] + folate [extracellular space] | several | - | Abcc1 or Abcc2 or Abcb4 or Abcc4 or Abcc5 or Abcg2 | -